One subsystem of bin4.mdl (vicru93/Community-scale-metabolic-modelling-in-AD), a genome-scale metabolic model of an organism or community that the file does not name: 4 reactions and 4 genes.
The model file names no subsystems; reactions are grouped by the subsystem or pathway that their identifiers have in BiGG, VMH, KEGG or MetaCyc, so a group may be only a fragment of its pathway.

1. S-(hydroxymethyl)glutathione synthase, EC 4.4.1.22
   GSH + Formaldehyde <-> S-(Hydroxymethyl)glutathione  (cytosol)

2. D-Fructose-1,6-bisphosphate 1-phosphohydrolase, EC 3.1.3.11
   H2O + D-fructose-1,6-bisphosphate -> Phosphate + D-fructose-6-phosphate  (cytosol)
   Genes: Acholeplasmataceae_bacterium.CDS.801_mRNA and Acholeplasmataceae_bacterium.CDS.801

3. ATP:D-fructose-6-phosphate 1-phosphotransferase, EC 2.7.1.11
   ATP + D-fructose-6-phosphate -> ADP + H+ + D-fructose-1,6-bisphosphate  (cytosol)

4. D-fructose-1,6-bisphosphate D-glyceraldehyde-3-phosphate-lyase (glycerone-phosphate-forming), EC 4.1.2.13
   D-fructose-1,6-bisphosphate <-> Glycerone-phosphate + Glyceraldehyde3-phosphate  (cytosol)
   Genes: Acholeplasmataceae_bacterium.CDS.1470 and Acholeplasmataceae_bacterium.CDS.1470_mRNA

Genes: Acholeplasmataceae_bacterium.CDS.801_mRNA, Acholeplasmataceae_bacterium.CDS.801, Acholeplasmataceae_bacterium.CDS.1470, Acholeplasmataceae_bacterium.CDS.1470_mRNA

Subsystem: Methane metabolism